Reactions with no subsystem in an organism or community that the file does not name (part 4 of 5)
Subsystem of PC9.15_draft (dr-richard-barker/Myco_tissue_RNAseq), a genome-scale metabolic model of an organism or community that the file does not name. It holds 829 reactions and 724 genes.

496. R06078 (rxn15576), EC 3.2.1.58
   H2O + 1,3-beta-Glucan -> ALPHA-D-GLUCOSE  (cytosol)
   Genes: KAJ8691712.1 or KAJ8699449.1 or KAJ8700366.1 or KAJ8701216.1 or KAJ8702172.1

497. R06081 (rxn15578), EC 3.2.1.14
   Chitin + H2O -> N-Acetyl-D-glucosamine  (cytosol)
   Genes: KAJ8689868.1 or KAJ8690497.1 or KAJ8692751.1 or KAJ8696895.1 or KAJ8702976.1 or KAJ8702977.1 or KAJ8702978.1

498. R06081 (rxn15579), EC 3.2.1.14
   H2O + Chitin -> N-Acetyl-beta-D-glucosamine  (cytosol)
   Genes: KAJ8689868.1 or KAJ8690497.1 or KAJ8692751.1 or KAJ8696895.1 or KAJ8702976.1 or KAJ8702977.1 or KAJ8702978.1

499. R06082 (rxn15580), EC 3.2.1.14
   H2O + Chitin -> H+ + N-Acetyl-D-glucosaminide  (cytosol)
   Genes: KAJ8689868.1 or KAJ8690497.1 or KAJ8692751.1 or KAJ8696895.1 or KAJ8702976.1 or KAJ8702977.1 or KAJ8702978.1

500. R06102 (rxn15584), EC 3.2.1.26
   H2O + 6-Phosphosucrose <-> 6-O-phosphonato-alpha-D-glucopyranose + FRUCTOSE  (cytosol)
   Genes: KAJ8701505.1

501. R06200 (rxn15597), EC 3.2.1.4, 3.2.1.91
   H2O + 2 Cellulose -> CELB  (cytosol)
   Genes: KAJ8692616.1 or KAJ8693848.1 or KAJ8694694.1 or KAJ8694700.1 or KAJ8694701.1 or KAJ8694706.1 or KAJ8694708.1 or KAJ8695405.1 or KAJ8695677.1 or KAJ8696053.1 or KAJ8696054.1 or KAJ8696055.1 or KAJ8697015.1 or KAJ8697580.1 or KAJ8697581.1 or KAJ8697774.1 or KAJ8697828.1 or KAJ8697841.1 or KAJ8697869.1 or KAJ8698155.1 or KAJ8698424.1 or KAJ8698427.1 or KAJ8698463.1 or KAJ8700060.1 or KAJ8700890.1 or KAJ8701843.1 or KAJ8701844.1 or KAJ8701867.1 or KAJ8703375.1

502. Cellobiose:oxygen 1-oxidoreductase (rxn01050), EC 1.1.99.18
   O2 + CELB -> Cellobiose-1,5-lactone + H2O2  (cytosol)
   Genes: KAJ8689864.1

503. Cellobiose:quinone 1-oxidoreductase (rxn01700), EC 1.1.99.18
   Chinone + CELB -> Quinol + Cellobiose-1,5-lactone  (cytosol)
   Genes: KAJ8689864.1

504. rxn07087, EC 1.1.99.18
   Quinol -> 2 H+ + Chinone  (cytosol)
   Genes: KAJ8689864.1

505. Cellobiose:(acceptor) 1-oxidoreductase (rxn06001), EC 1.1.99.18
   A + CELB -> AH2 + Cellobiose-1,5-lactone  (cytosol)
   Genes: KAJ8689864.1

506. R06201 (rxn15598), EC 3.2.1.15, 3.2.1.67
   H2O + Pectate -> D-Galacturonate  (cytosol)
   Genes: KAJ8688834.1 or KAJ8690608.1 or KAJ8696099.1 or KAJ8696100.1 or KAJ8697043.1 or KAJ8700923.1

507. R06201 (rxn15599), EC 3.2.1.15
   H2O + Pectate -> galacturonate  (cytosol)
   Genes: KAJ8696099.1 or KAJ8696100.1

508. R06203 (rxn15601), EC 3.2.1.37
   beta-D-Xylose -> H2O + 1,4-beta-D-Xylan  (cytosol)
   Genes: KAJ8690031.1 or KAJ8703355.1

509. xylan 1,4-beta-xylosidase (rxn09995), EC 3.2.1.37
   1,4-beta-D-Xylan + H2O -> Xylose  (cytosol)
   Genes: KAJ8690031.1 or KAJ8703355.1

510. R06204 (rxn15603), EC 3.2.1.39
   H2O + 1,3-beta-Glucan -> beta-D-Glucose  (cytosol)
   Genes: KAJ8698523.1

511. beta-D-mannoside mannohydrolase (rxn15766), EC 3.2.1.25
   H2O + beta-D-Mannoside -> ROH + ALPHA-D-MANNOSE  (cytosol)
   Genes: KAJ8691940.1 or KAJ8695956.1 or KAJ8698616.1 or KAJ8698617.1

512. beta-D-mannoside mannohydrolase (rxn15767), EC 3.2.1.25
   H2O + beta-D-Mannoside -> beta-D-Mannose + ROH  (cytosol)
   Genes: KAJ8691940.1 or KAJ8695956.1 or KAJ8698616.1 or KAJ8698617.1

513. (S)-piperazine-2-carboxamide amidohydrolase (rxn16492), EC 3.5.1.101
   (3S)-3-carbamoylpiperazin-1-ium + H2O -> (2S)-piperazin-1-ium-2-carboxylate + NH3  (cytosol)
   Genes: KAJ8690798.1 or KAJ8690806.1 or KAJ8690807.1

514. L-prolinamide amidohydrolase (rxn16493), EC 3.5.1.101
   (2S)-2-carbamoylpyrrolidinium + H2O <-> NH3 + L-Proline  (cytosol)
   Genes: KAJ8690798.1 or KAJ8690806.1 or KAJ8690807.1

515. proline oxidase (rxn13741), EC 1.5.1.2
   L-Proline + Ubiquinone-8 -> H+ + 1-Pyrroline-5-carboxylate + Ubiquinol-8  (cytosol)
   Genes: KAJ8700291.1

516. (S)-piperidine-2-carboxamide amidohydrolase (rxn16524), EC 3.5.1.101
   (S)-Piperidine-2-carboxamide + H2O -> NH3 + L-Pipecolate  (cytosol)
   Genes: KAJ8690798.1 or KAJ8690806.1 or KAJ8690807.1

517. (3R)-3-hydroxyacyl-CoA hydro-lyase (rxn16544), EC 4.2.1.119
   (R)-3-Hydroxyacyl-CoA -> H2O + trans-2-Enoyl-CoA  (cytosol)
   Genes: KAJ8692638.1 or KAJ8692639.1 or KAJ8692640.1

518. dolichyldiphosphooligosaccharide-protein oligosaccharyltransferase (rxn17504), EC 2.4.1.119, 2.4.99.18
   (glucosyl)3-(mannosyl)9-(N-acetylglucosaminyl)2-PP-Dol + -Asn- -> Glycoprotein-Asn-oligosaccharides + Dolichyl diphosphate  (cytosol)
   Genes: KAJ8695533.1

519. phosphatidylinositol N-acetylglucosaminyltransferase (rxn17556), EC 2.4.1.198
   UDP-N-acetylglucosamine + 1-phosphatidyl-1D-myo-inositol -> CPD-452 + UDP  (cytosol)
   Genes: KAJ8688684.1 or KAJ8702619.1 or KAJ8702620.1

520. spermidine:eIF5A-lysine 4-aminobutyltransferase (propane-1,3-diamine-forming) (rxn17644), EC 2.5.1.46
   EIF5A-LYSINE + Spermidine -> CPD-9973 + 1,3-Propanediamine  (cytosol)
   Genes: KAJ8697909.1

521. FTase (rxn17646), EC 2.5.1.58
   PROT-CYS + Farnesyldiphosphate -> S-FARNESYL-PROTEIN + PPi + H+  (cytosol)
   Genes: KAJ8692083.1

522. geranylgeranyl-diphosphate:protein-cysteine geranyltransferase (rxn17647), EC 2.5.1.60
   2 Geranylgeranyl diphosphate + PROT-CYS -> 2 S-GERANYLGERANYL-PROTEIN + 2 PPi  (cytosol)
   Genes: KAJ8695913.1 or KAJ8699542.1

523. ATP:[pyruvate dehydrogenase (acetyl-transferring)] phosphotransferase (rxn17687), EC 2.7.11.2
   Pyruvate-dehydrogenases + ATP -> Phosphorylated-pyruvate-dehydrogenases + ADP  (cytosol)
   Genes: KAJ8693983.1

524. MLTKb (rxn17689), EC 2.7.11.25
   mitogen-activated-protein-kinase-kinase + ATP -> mitogen-act-protein-kinase-kinase-P + ADP  (cytosol)
   Genes: KAJ8695218.1 or KAJ8702494.1 or KAJ8703062.1

525. EnvZ (rxn17699), EC 2.7.13.2, 2.7.13.3
   -His- + ATP -> N(tele)-phospho-L-histidine residue + ADP + H+  (cytosol)
   Genes: KAJ8689245.1 or KAJ8692827.1 or KAJ8699081.1 or KAJ8699095.1 or KAJ8703110.1 or KAJ8703111.1

526. 3-oxoacid CoA-transferase (rxn17769), EC 2.8.3.5
   Succinyl-CoA + 3-Oxo acid -> 3-KETOACYL-COA + Succinate  (cytosol)
   Genes: KAJ8699443.1

527. 1-alkyl-2-acetyl-sn-glycero-3-phosphocholine acetylhydrolase (rxn17775), EC 3.1.1.47
   Alkyl-acetyl-glycero-phosphocholines + H2O -> 1-Alkyl-sn-glycero-3-phosphocholines + Acetate + H+  (cytosol)
   Genes: KAJ8698287.1

528. acetylxylan esterase (rxn17778), EC 3.1.1.72
   Acetylxylan + H2O -> Xylans + Acetate  (cytosol)
   Genes: KAJ8689906.1 or KAJ8695522.1

529. alpha-xylosidase (rxn26087), EC 3.2.1.177
   H2O + Xylans -> alpha-D-Xylose  (cytosol)
   Genes: KAJ8699406.1 or KAJ8699739.1

530. R06203 (rxn15600), EC 3.2.1.37
   alpha-D-Xylose -> H2O + 1,4-beta-D-Xylan  (cytosol)
   Genes: KAJ8690031.1 or KAJ8703355.1

531. poly(A)-specific ribonuclease (rxn17798), EC 3.1.13.4
   a mRNA with poly(A) tail -> AMP  (cytosol)
   Genes: KAJ8691821.1 or KAJ8696139.1

532. hybridase (rxn17833), EC 3.1.26.4
   RNA-DNA-hybrids + H2O -> DNA-Holder + Nucleoside-Monophosphates  (cytosol)
   Genes: KAJ8692576.1 or KAJ8693467.1 or KAJ8701951.1

533. Taka-amylase A (rxn17890), EC 3.2.1.1
   starch + H2O -> Glucose + Maltose  (cytosol)
   Genes: KAJ8699636.1 or KAJ8701160.1 or KAJ8701161.1 or KAJ8703371.1 or KAJ8703464.1

534. xyloglucanendohydrolase (rxn17930), EC 3.2.1.151
   a xyloglucan + H2O -> Xyloglucan-oligosaccharides  (cytosol)
   Genes: KAJ8689795.1

535. 1,4-N-acetylmuramidase (rxn17945), EC 3.2.1.17
   Peptidoglycans + H2O -> Peptidoglycan-With-Cleaved-Nac + N-Acetyl-D-glucosamine  (cytosol)
   Genes: KAJ8693918.1

536. Amygdalase (rxn17947), EC 3.2.1.21
   Beta-D-glucosides + H2O -> Non-Glucosylated-Glucose-Acceptors + beta-D-Glucose  (cytosol)
   Genes: KAJ8688778.1 or KAJ8690707.1 or KAJ8690708.1 or KAJ8690892.1 or KAJ8693335.1 or KAJ8693472.1 or KAJ8697292.1 or KAJ8697509.1 or KAJ8698579.1 or KAJ8698580.1 or KAJ8699058.1 or KAJ8699131.1 or KAJ8699666.1 or KAJ8701148.1 or KAJ8701149.1 or KAJ8702868.1 or KAJ8703539.1

537. beta-galactosidase (rxn17950), EC 3.2.1.23
   a galactosylated galactose acceptor + H2O -> Non-Galactosylated-Galactose-Acceptors + beta D-Galactose  (cytosol)
   Genes: KAJ8691012.1 or KAJ8691652.1 or KAJ8691653.1 or KAJ8691682.1 or KAJ8695379.1

538. p-nitrophenyl-alpha-mannosidase (rxn17951), EC 3.2.1.24
   Alpha-D-Mannosides + H2O -> RH + ALPHA-D-MANNOSE  (cytosol)
   Genes: KAJ8696626.1 or KAJ8696627.1

539. plant seed peroxygenase (rxn22167), EC 1.11.2.3
   Alkyl-Hydro-Peroxides + RH -> 2 Alcohols  (cytosol)
   Genes: KAJ8703381.1

540. NADP+-aldehyde reductase (rxn19096), EC 1.1.1.2
   NADP + Alcohols -> NADPH + H+ + Aldehydes  (cytosol)
   Genes: KAJ8689847.1 or KAJ8689848.1 or KAJ8696179.1

541. ALCOHOL-DEHYDROG-GENERIC-RXN (rxn27699), EC 1.1.1.1
   NAD + Alcohols -> Aldehydes-Or-Ketones + NADH + H+  (cytosol)
   Genes: KAJ8693668.1 or KAJ8699141.1 or KAJ8699142.1

542. aryl hydrocarbon hydroxylase (rxn27421), EC 1.14.14.1
   O2 + RH + Reduced-Flavoproteins -> H2O + H+ + Alcohols + Oxidized-Flavoproteins  (cytosol)
   Genes: KAJ8702959.1

543. mannase (rxn17952), EC 3.2.1.25
   Beta-D-Mannosides + H2O -> beta-D-Mannose + RH  (cytosol)
   Genes: KAJ8691940.1 or KAJ8695956.1 or KAJ8698616.1 or KAJ8698617.1

544. alpha-L-rhamnosidase N (rxn17962), EC 3.2.1.40
   6-deoxy-alpha-L-mannopyranoside + H2O -> alpha-L-Rhamnose + RH  (cytosol)
   Genes: KAJ8689088.1

545. N-acetyl-beta-hexosaminidase (rxn17969), EC 3.2.1.52
   N-Acetyl-beta-D-Hexosaminides + H2O -> N-acetyl-beta-D-hexosamines + RH  (cytosol)
   Genes: KAJ8690263.1 or KAJ8690264.1 or KAJ8691872.1

546. 1,6-beta-D-glucan glucanohydrolase (rxn17990), EC 3.2.1.75
   (1,6-beta-D-glucosyl)(n) -> Oligomers-Of-16beta-D-Glucans  (cytosol)
   Genes: KAJ8690633.1

547. arabinogalactan endo-1,4-beta-galactosidase (rxn18003), EC 3.2.1.89
   an arabinogalactan + H2O -> a-galctotetrose  (cytosol)
   Genes: KAJ8693637.1

548. glucan 1,4-alpha-maltohexaosidase (rxn18011), EC 3.2.1.1, 3.2.1.98
   H2O -> Maltohexaose  (cytosol)
   Genes: KAJ8699636.1 or KAJ8701160.1 or KAJ8701161.1 or KAJ8703371.1 or KAJ8703464.1

549. 5-alpha-L-arabinan 5-alpha-L-arabinanohydrolase (rxn18012), EC 3.2.1.99
   L-Arabinans + H2O -> 1-5-L-Arabinooligosaccharides  (cytosol)
   Genes: KAJ8699664.1

550. alpha-L-arabinosidase (rxn17972), EC 3.2.1.55
   1-5-L-Arabinooligosaccharides + H2O -> alpha-L-Arabinose  (cytosol)
   Genes: KAJ8689218.1 or KAJ8693022.1 or KAJ8693023.1 or KAJ8695564.1 or KAJ8696604.1 or KAJ8699730.1

551. DNA-3-methyladenine glycosylase II (rxn18018), EC 3.2.2.21
   Alkylated-DNAs + H2O -> Alkylated-Bases + DNA-N  (cytosol)
   Genes: KAJ8696203.1

552. deoxyribonucleate glycosidase (rxn18019), EC 3.2.2.23
   DNA-containing-diamino-hydro-formamidops + H2O -> 2,6-diamino-4-hydroxy-5-formamidopyrimidine + DNA-N  (cytosol)
   Genes: KAJ8703123.1

553. arene-oxide hydratase (ambiguous) (rxn18021), EC 3.3.2.10
   epoxides + H2O -> a glycol  (cytosol)
   Genes: KAJ8689862.1 or KAJ8689863.1 or KAJ8697634.1 or KAJ8703282.1

554. aminopeptidase I (rxn18026), EC 3.4.11.1
   H2O -> Amino-Acids-20  (cytosol)
   Genes: KAJ8701673.1

555. gamma-glutamyl transpeptidase (ambiguous) (rxn19758), EC 2.3.2.2
   5-L-GLUTAMYL-PEPTIDE + Amino-Acids-20 -> 5-L-GLUTAMYL-L-AMINO-ACID + Peptides  (cytosol)
   Genes: KAJ8696190.1 or KAJ8702418.1

556. L-amino-acid oxidase (rxn19999), EC 1.4.3.2
   H2O + O2 + Amino-Acids-20 -> 2-Oxo-carboxylates + NH3 + H2O2  (cytosol)
   Genes: KAJ8695427.1

557. ornithine delta-transaminase (rxn20494), EC 2.6.1.13
   Ornithine + 2-Oxo-carboxylates -> L-Glutamate5-semialdehyde + Amino-Acids-20  (cytosol)
   Genes: KAJ8690384.1

558. L-amino acid oxidase (rxn27961), EC 1.4.3.2
   H2O + O2 + Amino-Acids-20 -> 2-Oxo-Acids + NH3 + H2O2  (cytosol)
   Genes: KAJ8695427.1

559. Pyruvate decarboxylase (rxn28117), EC 4.1.1.1
   2-Oxo-Acids -> CO2 + Aldehydes  (cytosol)
   Genes: KAJ8691499.1

560. 2-oxo-acid carboxy-lyase (aldehyde-forming) (rxn20652), EC 4.1.1.1
   H+ + 2-Oxo-carboxylates -> CO2 + Aldehydes  (cytosol)
   Genes: KAJ8691499.1

561. proline aminopeptidase (rxn18036), EC 3.4.11.5
   L-PROLYL-PEPTIDES + H2O -> L-Proline + Peptides  (cytosol)
   Genes: KAJ8692520.1 or KAJ8701673.1

562. tripeptidyl peptidase (rxn18051), EC 3.4.14.10
   POLYPEPTIDE + H2O -> L-amino acid tripeptide zwitterion + Peptides  (cytosol)
   Genes: KAJ8691037.1 or KAJ8691728.1 or KAJ8695017.1 or KAJ8695018.1 or KAJ8695019.1 or KAJ8698775.1 or KAJ8698788.1 or KAJ8698789.1 or KAJ8700950.1 or KAJ8700951.1 or KAJ8701662.1

563. lymphocyte antigen CD26 (rxn18055), EC 3.4.14.5
   H2O + POLYPEPTIDE -> DIPEPTIDES + Peptides  (cytosol)
   Genes: KAJ8695515.1

564. carboxypeptidase U (rxn18062), EC 3.4.16.6, 3.4.17.20
   H2O -> Basic-Amino-Acids  (cytosol)
   Genes: KAJ8691986.1 or KAJ8698630.1 or KAJ8698631.1 or KAJ8700635.1 or KAJ8700636.1

565. beta-aspartyl-peptidase (rxn18074), EC 3.4.19.5
   H2O -> Aspartate  (cytosol)
   Genes: KAJ8696499.1

566. caldolysin (rxn18083), EC 3.4.21.111
   Hydrophobic-amino-acid-esters -> 2 Non-polar-amino-acids  (cytosol)
   Genes: KAJ8702565.1 or KAJ8702566.1

567. bleomycin hydrolase (rxn18127), EC 3.4.22.40
   Bleomycins + H2O -> Deamido-bleomycins  (cytosol)
   Genes: KAJ8696455.1

568. MIP (rxn18151), EC 3.4.24.59
   mitochondrial-intermediate-protein -> Octapeptides + a mature protein  (cytosol)
   Genes: KAJ8702263.1

569. N-oligosaccharide glycopeptidase (rxn18162), EC 3.5.1.52
   CPD-8541 + H2O -> Asp(-) + N-Acetyl-beta-D-glucosaminylamine  (cytosol)
   Genes: KAJ8700143.1 or KAJ8700144.1

570. histone deacetylase (rxn18178), EC 3.5.1.98
   Acetylated-histones -> N6-acetyl-L-lysine + Deacetylated-histones  (cytosol)
   Genes: KAJ8698925.1

571. pectate transeliminase (rxn18949), EC 4.2.2.2
   -> CPD-11244  (cytosol)
   Genes: KAJ8688976.1 or KAJ8688986.1 or KAJ8690989.1 or KAJ8692720.1 or KAJ8692892.1 or KAJ8693339.1 or KAJ8695772.1 or KAJ8695777.1 or KAJ8697493.1 or KAJ8697575.1 or KAJ8697577.1 or KAJ8699942.1 or KAJ8703541.1

572. Protein disulfide isomerase (rxn18983), EC 5.3.4.1
   Proteins-with-incorrect-disulfides -> Proteins-with-correct-disulfides  (cytosol)
   Genes: KAJ8691270.1 or KAJ8691990.1 or KAJ8691992.1 or KAJ8692002.1 or KAJ8692387.1 or KAJ8698456.1

573. Taka-amylase A (rxn19146), EC 3.2.1.1
   H2O -> Maltopentaose  (cytosol)
   Genes: KAJ8699636.1 or KAJ8701160.1 or KAJ8701161.1 or KAJ8703371.1 or KAJ8703464.1

574. alpha-L-fucoside fucohydrolase (rxn19147), EC 3.2.1.51
   H2O + alpha-L-Fucoside -> L-Fucose + Alcohols  (cytosol)
   Genes: KAJ8689819.1

575. fatty acylamidase (rxn19150), EC 3.5.1.4
   Monocarboxylic-Acid-Amides + H2O -> Monocarboxylates + NH3  (cytosol)
   Genes: KAJ8691825.1 or KAJ8701513.1 or KAJ8702300.1 or KAJ8702301.1

576. aminoacyl-tRNA hydrolase (rxn19162), EC 3.1.1.29
   N-Substituted-Aminoacyl-tRNA + H2O -> N-Substituted-Amino-Acids + tRNA-Holder  (cytosol)
   Genes: KAJ8692351.1

577. NADPH-linked benzaldehyde reductase (rxn19185), EC 1.1.1.91
   Aryl-Alcohol + NADP -> Aromatic aldehyde + NADPH + H+  (cytosol)
   Genes: KAJ8697275.1 or KAJ8697276.1 or KAJ8699055.1 or KAJ8699765.1 or KAJ8699774.1 or KAJ8700010.1

578. 15-tetracosenoate-CoA ligase (rxn19246), EC 6.2.1.3
   Nervonic acid + ATP + CoA -> Nervonoyl-CoA + PPi + AMP + H+  (cytosol)
   Genes: KAJ8690565.1

579. carboxyesterase (rxn19254), EC 3.1.1.1
   Carboxylic-esters + H2O -> H+ + Alcohols + Carboxylates  (cytosol)
   Genes: KAJ8688757.1

580. propionylcholinesterase (rxn19303), EC 3.1.1.8
   Acylcholines + H2O -> H+ + Choline + Carboxylates  (cytosol)
   Genes: KAJ8700068.1

581. NADH-cytochrome b5 reductase (rxn19356), EC 1.6.2.2
   2 Cytochromes-B-Oxidized + NADH -> 2 FERROCYTOCHROME-B5 + NAD + H+  (cytosol)
   Genes: KAJ8692581.1 or KAJ8701923.1

582. terminal addition enzyme (rxn19632), EC 2.7.7.31, 2.7.7.49, 2.7.7.7
   Deoxy-Ribonucleoside-Triphosphates -> PPi  (cytosol)
   Genes: KAJ8692981.1 or KAJ8693188.1 or KAJ8694871.1 or KAJ8695119.1 or KAJ8695120.1 or KAJ8699718.1 or KAJ8699719.1 or KAJ8702610.1

583. RDRP (rxn19633), EC 2.7.7.48, 2.7.7.6
   Nucleoside-Triphosphates -> PPi  (cytosol)
   Genes: KAJ8690548.1 or KAJ8690549.1 or KAJ8690550.1 or KAJ8690551.1 or KAJ8690626.1 or KAJ8694333.1 or KAJ8694334.1 or KAJ8694424.1 or KAJ8694426.1 or KAJ8694427.1 or KAJ8696947.1 or KAJ8697669.1 or KAJ8698494.1 or KAJ8701086.1 or KAJ8701087.1 or KAJ8702294.1 or KAJ8703269.1 or KAJ8703558.1

584. deoxyribonucleic joinase (rxn19634), EC 6.5.1.1
   (deoxynucleotides)(m) + ATP -> PPi + AMP  (cytosol)
   Genes: KAJ8698986.1 or KAJ8698987.1

585. polyphosphatase (rxn19650), EC 3.6.1.10
   Polyphosphates + H2O -> OLIGOPHOSPHATE  (cytosol)
   Genes: KAJ8697835.1

586. glutaryl coenzyme A dehydrogenase (rxn19840), EC 1.3.8.6
   ETF-Oxidized + 2 H+ + Glutaryl-CoA -> ETF-Reduced + CO2 + Crotonyl-CoA  (cytosol)
   Genes: KAJ8696965.1

587. peptidase alpha (rxn19847), EC 3.4.17.4
   Peptide-C-terminal-Glycines + H2O -> Glycine + Peptides  (cytosol)
   Genes: KAJ8693475.1 or KAJ8693476.1

588. glycogen phosphorylase (rxn19869), EC 2.4.1.1
   Phosphate + 6-alpha-D-(1,4-alpha-D-glucano)-glucan -> Glucose-1-phosphate + Maltotetraose  (cytosol)
   Genes: KAJ8690782.1

589. MALDEXPHOSPHORYL-RXN (rxn27981), EC 2.4.1.1
   Phosphate + Maltotetraose -> CPD-1790 + Glucose-1-phosphate  (cytosol)
   Genes: KAJ8690782.1

590. HOMOSERDEAM-RXN (rxn19903), EC 4.4.1.1
   L-Homoserine -> NH3 + 2-Oxobutyrate  (cytosol)
   Genes: KAJ8701329.1

591. lysophopholipase L2 (rxn20063), EC 3.1.1.5
   2-Acylglycero-Phosphocholines + H2O -> H+ + Glycerophosphocholine + Carboxylates  (cytosol)
   Genes: KAJ8702052.1

592. pectase (rxn20505), EC 3.1.1.11
   Methyl-esterified-homogalacturonan + H2O -> (1,4-alpha-D-D-galactosyluronate)n + Methanol  (cytosol)
   Genes: KAJ8691847.1 or KAJ8693542.1

593. purine-nucleoside phosphorylase (rxn20597), EC 2.4.2.1
   Purine-Ribonucleosides + Phosphate -> Purine-Bases + Ribose 1-phosphate  (cytosol)
   Genes: KAJ8700870.1

594. purine-nucleoside:phosphate ribosyltransferase (rxn01684), EC 2.4.2.1
   Purine + Ribose 1-phosphate -> Nebularine + Phosphate  (cytosol)
   Genes: KAJ8700870.1

595. polynucleotide 3'-phosphatase (rxn20601), EC 3.1.3.32
   3-Phosphopolynucleotides + H2O -> Polynucleotide-Holder + Phosphate  (cytosol)
   Genes: KAJ8692821.1

596. 5'-hydroxyl RNA kinase (rxn20602), EC 2.7.1.78
   5-Dephospho-DNA + ATP -> 5-Phospho-DNA + ADP + H+  (cytosol)
   Genes: KAJ8692821.1

597. PYRAZIN-RXN (rxn20640), EC 3.5.1.-, 3.5.1.4
   Pyrazinamide + H2O -> 2-Pyrazinecarboxylic acid + NH3  (cytosol)
   Genes: KAJ8691825.1 or KAJ8701513.1 or KAJ8702300.1 or KAJ8702301.1

598. ribonucleoside-diphosphate reductase (rxn20781), EC 1.17.4.1
   2'-deoxyribonucleoside diphosphate + H2O + Ox-Thioredoxin -> Red-Thioredoxin + Ribonucleoside-Diphosphates  (cytosol)
   Genes: KAJ8696617.1 or KAJ8698193.1 or KAJ8698194.1

599. nucleoside diphosphokinase (rxn20458), EC 2.7.4.6
   Ribonucleoside-Diphosphates + ATP -> Ribonucleoside-Triphosphates + ADP  (cytosol)
   Genes: KAJ8699651.1

600. [RNA-polymerase]-subunit kinase (rxn20791), EC 2.7.11.23
   DNA-directed-RNA-polymerases + ATP -> Phospho-DNA-directed-RNA-polymerases + ADP  (cytosol)
   Genes: KAJ8698448.1 or KAJ8698881.1 or KAJ8699365.1 or KAJ8701602.1

601. LaaA (rxn21104), EC 3.5.1.101
   (S)-piperidine-2-carboxamide + H2O -> NH3 + L-Pipecolate  (cytosol)
   Genes: KAJ8690798.1 or KAJ8690806.1 or KAJ8690807.1

602. RXN-10857 (rxn21163), EC 4.1.2.25
   2-amino-6-[(1S,2S)-1,2,3-trihydroxypropyl]-7,8-dihydropteridin-4(3H)-one <-> Glycolaldehyde + 6-hydroxymethyl dihydropterin  (cytosol)
   Genes: KAJ8690788.1

603. Dihydropterin Pyrophosphokinase (rxn33972), EC 2.7.6.3
   ATP + 6-hydroxymethyl dihydropterin -> Dihydropterin-CH2OH-Pyrophosphate + AMP  (cytosol)
   Genes: KAJ8690788.1

604. Dihydropteroate Synthase (rxn33974), EC 2.5.1.15
   ABEE + Dihydropterin-CH2OH-Pyrophosphate -> PPi + Dihydropteroate  (cytosol)
   Genes: KAJ8690788.1

605. RXN-11195 (rxn21477), EC 1.6.2.2
   2 Ferrihemoglobins + NADH -> 2 Ferrohemoglobins + NAD + H+  (cytosol)
   Genes: KAJ8692581.1 or KAJ8701923.1

606. RXN-11622 (rxn21998), EC 3.2.1.52
   N-ACETYL-D-GALACTOSALAMINYL-R + H2O -> a glycan + N-Acetyl-beta-D-galactosamine  (cytosol)
   Genes: KAJ8690263.1 or KAJ8690264.1 or KAJ8691872.1

607. separase (rxn22055), EC 3.4.22.49
   RAD21-Cohesin-Subunits -> 2 Peptides  (cytosol)
   Genes: KAJ8693527.1

608. alpha-D-galactosidase (rxn22382), EC 3.2.1.22
   Alpha-D-Galactosides + H2O -> alpha-D-Galactose + RH  (cytosol)
   Genes: KAJ8689546.1 or KAJ8691649.1 or KAJ8693945.1 or KAJ8693946.1 or KAJ8693947.1 or KAJ8693954.1 or KAJ8693956.1 or KAJ8693957.1 or KAJ8694672.1 or KAJ8694707.1

609. RGAE (rxn22387), EC 3.1.1.86
   2-O-acetyl-Rhamnogalacturns + H2O -> RG I + Acetate  (cytosol)
   Genes: KAJ8702234.1

610. RGAE (rxn22388), EC 3.1.1.86
   3-O-acetyl-Rhamnogalacturns + H2O -> Acetate + RG I  (cytosol)
   Genes: KAJ8702234.1

611. RXN-12252 (rxn22711), EC 3.1.1.1
   Saligenin + 1-hydroxy-6-oxocyclohex-2-ene-1-carboxylate + H+ <-> (2-hydroxyphenyl)methyl 1-hydroxy-6-oxocyclohex-2-ene-1-carboxylate + H2O  (cytosol)
   Genes: KAJ8688757.1

612. cellulose 1,4-beta-cellobiosidase (non-reducing end) (rxn22766), EC 3.2.1.91
   Cellotetraose + H2O <-> 2 beta-Cellobiose  (cytosol)
   Genes: KAJ8693848.1 or KAJ8694694.1 or KAJ8694701.1 or KAJ8694706.1 or KAJ8694708.1 or KAJ8695405.1 or KAJ8695677.1 or KAJ8696053.1 or KAJ8696054.1 or KAJ8696055.1 or KAJ8697580.1 or KAJ8697581.1 or KAJ8697774.1 or KAJ8697828.1 or KAJ8697841.1 or KAJ8697869.1 or KAJ8698424.1 or KAJ8698427.1 or KAJ8698463.1 or KAJ8700060.1 or KAJ8700890.1 or KAJ8701843.1 or KAJ8703375.1

613. Cellobiose:oxygen 1-oxidoreductase (rxn15198), EC 1.1.99.18
   O2 + beta-Cellobiose -> H2O2 + Cellobiose-1,5-lactone  (cytosol)
   Genes: KAJ8689864.1

614. Cellobiose:(acceptor) 1-oxidoreductase (rxn15200), EC 1.1.99.18
   beta-Cellobiose + A -> Cellobiose-1,5-lactone + AH2  (cytosol)
   Genes: KAJ8689864.1

615. Cellobiose:quinone 1-oxidoreductase (rxn15323), EC 1.1.99.18
   beta-Cellobiose + C15602 -> Cellobiose-1,5-lactone + Reduced quinone  (cytosol)
   Genes: KAJ8689864.1

616. cellobiose oxidoreductase (rxn19278), EC 1.1.99.18
   an oxidized electron carrier + beta-Cellobiose -> A(H2) + Cellobiose-1,5-lactone  (cytosol)
   Genes: KAJ8689864.1

617. RXN3O-4110 (rxn26741), EC 1.1.1.270
   3-Keto-4-methylzymosterol + A(H2) -> 4-methylzymosterol + an oxidized electron carrier  (cytosol)
   Genes: KAJ8697777.1

618. rxn07326, EC 1.1.1.270
   4-methylzymosterol + NADPH -> 3-Keto-4-methylzymosterol + NADP + 3 H+  (cytosol)
   Genes: KAJ8697777.1

619. alcohol dehydrogenase (rxn22912), EC 1.1.1.1
   S-Secondary-Alcohols + NAD -> LONG-CHAIN-KETONE + NADH + H+  (cytosol)
   Genes: KAJ8693668.1 or KAJ8699141.1 or KAJ8699142.1

620. L-asparaginyl-tRNAasn hydrolase (rxn22923), EC 3.1.1.29
   Charged-ASN-tRNAs + H2O -> ASN-tRNAs + L-Asparagine  (cytosol)
   Genes: KAJ8692351.1

621. endolytic chitodextrinase (rxn23053), EC 3.2.1.14
   H2O + Chitodextrins -> N,N',N''-triacetylchitotriose  (cytosol)
   Genes: KAJ8689868.1 or KAJ8690497.1 or KAJ8692751.1 or KAJ8696895.1 or KAJ8702976.1 or KAJ8702977.1 or KAJ8702978.1

622. Deg1 (rxn23133), EC 5.4.99.45
   a uridine38/39 in tRNA -> a pseudouridine38/39 in tRNA  (cytosol)
   Genes: KAJ8690559.1

623. RXN-12978 (rxn23286), EC 6.2.1.3
   Eicosapentaenoic acid + ATP + CoA -> (5Z,8Z,11Z,14Z,17Z)-eicosa-5,8,11,14,17-pentaenoyl-CoA + PPi + AMP + H+  (cytosol)
   Genes: KAJ8690565.1

624. RXN-13008 (rxn23310), EC 1.1.1.100
   3-OXO-EICOSAPENTAENOYL-ACP + NADPH + H+ -> 3-HYDROXY-DOCOSAPENTAENOYL-ACP + NADP  (cytosol)
   Genes: KAJ8691843.1 or KAJ8699194.1 or KAJ8699195.1 or KAJ8699196.1 or KAJ8699197.1 or KAJ8702453.1 or KAJ8703359.1

625. RXN-13334 (rxn23591), EC 3.1.4.11
   H2O + CPD-1108 -> Inositol 1,4-bisphosphate + H+ + 1,2-Diacylglycerol (E.coli)  (cytosol)
   Genes: KAJ8688929.1 or KAJ8688930.1

626. Taka-amylase A (rxn23742), EC 3.2.1.1
   H2O + starch -> Large-branched-glucans  (cytosol)
   Genes: KAJ8699636.1 or KAJ8701160.1 or KAJ8701161.1 or KAJ8703371.1 or KAJ8703464.1

627. Taka-amylase A (rxn23744), EC 3.2.1.1
   Long-linear-glucans + H2O -> Short-glucans  (cytosol)
   Genes: KAJ8699636.1 or KAJ8701160.1 or KAJ8701161.1 or KAJ8703371.1 or KAJ8703464.1

628. pectolase (rxn23770), EC 3.2.1.15
   H2O -> 1-4-alpha-D-galacturonosyl  (cytosol)
   Genes: KAJ8696099.1 or KAJ8696100.1

629. geranylgeranyl-diphosphate:protein-cysteine geranyltransferase (rxn23872), EC 2.5.1.59, 2.5.1.60
   Geranylgeranyl diphosphate + PROT-CYS -> PPi + H+ + S-GERANYLGERANYL-PROTEIN  (cytosol)
   Genes: KAJ8691870.1 or KAJ8695913.1 or KAJ8699542.1

630. RXN-6282 (rxn24147), EC 3.5.4.9
   CPD-5727 + H2O -> FORMYL-THF-GLU-N  (cytosol)
   Genes: KAJ8700142.1

631. RXN-6283 (rxn24148), EC 6.3.4.3
   ADP + Phosphate + FORMYL-THF-GLU-N -> H4PteGlun + ATP + Formate  (cytosol)
   Genes: KAJ8700142.1

632. peptide methionine sulfoxide reductase (rxn25060), EC 1.8.4.11
   Protein-L-methionine + H2O + Ox-Thioredoxin -> L-methionine S-oxide residue + Red-Thioredoxin  (cytosol)
   Genes: KAJ8692743.1

633. caldolysin (rxn25093), EC 3.4.21.111
   Aromatic-amino-acid-esters -> 2 Aromatic-Amino-Acids  (cytosol)
   Genes: KAJ8702565.1 or KAJ8702566.1

634. beta-h-fructosidase (rxn25960), EC 3.2.1.153, 3.2.1.26, 3.2.1.80
   H2O -> FRUCTOSE  (cytosol)
   Genes: KAJ8701505.1

635. RXN0-2601 (rxn26016), EC 4.2.99.18
   Damaged-DNA-Pyrimidine -> DNA with removed adenine mismatch leaving an AP site  (cytosol)
   Genes: KAJ8699918.1 or KAJ8703123.1

636. RXN0-2602 (rxn26017), EC 3.2.2.23
   Damaged-DNA -> 28S-rRNA-containing-aPurinic-Sites  (cytosol)
   Genes: KAJ8703123.1

637. RXN0-5141 (rxn26123), EC 1.1.1.91
   4-nitrobenzaldehyde + NADPH + H+ <-> (4-nitrophenyl)methanol + NADP  (cytosol)
   Genes: KAJ8697275.1 or KAJ8697276.1 or KAJ8699055.1 or KAJ8699765.1 or KAJ8699774.1 or KAJ8700010.1

638. 1-acylglycerol-3-phosphate O-acyltransferase (rxn26357), EC 2.3.1.51
   1-acyl-sn-glycerol 3-phosphate + Saturated-Fatty-Acyl-ACPs -> 2-3-4-Saturated-L-Phosphatidates + ACP  (cytosol)
   Genes: KAJ8697769.1

639. phosphatidate cytidylyltransferase (rxn26359), EC 2.7.7.41
   CTP + 2-3-4-Saturated-L-Phosphatidates -> CDP-1,2-diglyceride + PPi  (cytosol)
   Genes: KAJ8696838.1

640. dihydroorotate dehydrogenase (rxn26412), EC 1.3.5.2
   S-Dihydroorotate + UQ -> Orotate + UQH2  (cytosol)
   Genes: KAJ8695171.1

641. RXN0-6554 (rxn26430), EC 1.3.5.2
   Menaquinones + S-Dihydroorotate -> MQH2 + Orotate  (cytosol)
   Genes: KAJ8695171.1

642. RXN0-6705 (rxn26444), EC 2.3.1.51
   1-Palmitoylglycerol 3-phosphate + H+ + Palmitoyl-ACP -> ACP + (2R)-2,3-bis(hexadecanoyloxy)propyl phosphate  (cytosol)
   Genes: KAJ8697769.1

643. Acyl-activating enzyme (rxn27677), EC 6.2.1.3
   ATP + CoA + Fatty-Acids -> PPi + AMP + ACYL-COA + Saturated-Fatty-Acyl-CoA  (cytosol)
   Genes: KAJ8690565.1

644. ACYL-COA-OXIDASE-RXN (rxn19049), EC 1.3.3.6
   O2 + ACYL-COA -> trans-2,3-dehydroacyl-CoA + H2O2  (cytosol)
   Genes: KAJ8690532.1 or KAJ8690533.1

645. RXN-7711 (rxn28358), EC 1.3.1.38
   NADPH + trans-2,3-dehydroacyl-CoA -> NADP + Fatty-Acyl-CoA  (cytosol)
   Genes: KAJ8692308.1

646. acyl-CoA:sphingosine N-acyltransferase (rxn27212), EC 2.3.1.24
   Sphingoid + ACYL-COA -> Ceramides + CoA + H+  (cytosol)
   Genes: KAJ8698357.1

647. Trans-2-enoyl-CoA reductase (NADPH) (rxn29920), EC 1.3.1.38
   NADP + ACYL-COA + Saturated-Fatty-Acyl-CoA -> NADPH + trans-2,3-dehydroacyl-CoA  (cytosol)
   Genes: KAJ8692308.1

648. rxn46200, EC 2.3.1.24
   2-amino-1,3-dihydroxysphingoid base(1+) + ACYL-COA -> CoA + H+ + Ceramides  (cytosol)
   Genes: KAJ8698357.1

649. trans-2-enoyl-CoA reductase (NADPH) (rxn27380), EC 1.3.1.38
   NADP + Saturated-Fatty-Acyl-CoA -> NADPH + H+ + trans-2,3-dehydroacyl-CoA  (cytosol)
   Genes: KAJ8692308.1

650. ALPHA-AMYL-RXN (rxn27704), EC 3.2.1.1
   1-4-alpha-D-Glucan + H2O -> Maltopentaose  (cytosol)
   Genes: KAJ8699636.1 or KAJ8701160.1 or KAJ8701161.1 or KAJ8703371.1 or KAJ8703464.1

651. Aminoacyl-tRNA hydrolase (rxn27707), EC 3.1.1.29
   H2O + N-Substituted-Aminoacyl-tRNA -> Some-tRNA + N-Substituted-Amino-Acids  (cytosol)
   Genes: KAJ8692351.1

652. Biotin carboxylase (rxn27736), EC 6.3.4.14
   ATP + CO2 + BCCP-dimers -> ADP + Phosphate + Carboxybiotin-BCCP  (cytosol)
   Genes: KAJ8695159.1

653. Isocitrate dehydrogenase (NAD+) (rxn27954), EC 1.1.1.41
   D-isocitrate + NAD -> NADH + CO2 + 2-Oxoglutarate + 3 H+  (cytosol)
   Genes: KAJ8698388.1

654. lignoceroyl-CoA synthetase (rxn28138), EC 6.2.1.3
   ATP + CoA + 3 H+ + octanoate -> capryloyl-CoA + PPi + AMP  (cytosol)
   Genes: KAJ8690565.1

655. RXN-1024 (rxn28151), EC 1.1.1.2
   H+ + Fatty-Aldehydes + NADH-P-OR-NOP -> NAD(P)+ + Primary-Alcohols  (cytosol)
   Genes: KAJ8689847.1 or KAJ8689848.1 or KAJ8696179.1

656. alcohol dehydrogenase (rxn19086), EC 1.1.1.1
   Primary-Alcohols + NAD -> Aldehydes + NADH + H+  (cytosol)
   Genes: KAJ8693668.1 or KAJ8699141.1 or KAJ8699142.1

657. alcohol oxidase (rxn19098), EC 1.1.3.13
   O2 + Primary-Alcohols -> H2O2 + Aldehydes  (cytosol)
   Genes: KAJ8689294.1 or KAJ8692989.1 or KAJ8692991.1 or KAJ8692992.1 or KAJ8701472.1 or KAJ8701473.1

658. RXN-11025 (rxn28170), EC 6.2.1.3
   ATP + CoA + Fatty-Acids -> PPi + AMP + Saturated-Fatty-Acyl-CoA  (cytosol)
   Genes: KAJ8690565.1

659. starch phosphorylase (rxn28262), EC 2.4.1.1
   Phosphate + Long-linear-glucans -> Glucose-1-phosphate  (cytosol)
   Genes: KAJ8690782.1

660. Protoporphyrinogen oxidase (rxn28460), EC 1.3.3.4
   3 O2 + 6 H+ + ProtoporphyrinogenIX -> 6 H2O + Protoporphyrin  (cytosol)
   Genes: KAJ8693728.1

661. RXN0-5181 (rxn28669), EC 3.2.1.1
   H2O + 1-4-alpha-D-Glucan -> Maltohexaose  (cytosol)
   Genes: KAJ8699636.1 or KAJ8701160.1 or KAJ8701161.1 or KAJ8703371.1 or KAJ8703464.1

662. RXN4KF-53 (rxn28867), EC 1.14.14.1
   9beta-hydroxy-pimara-7,15-diene -> 3beta-Hydroxy-9beta-pimara-7,15-dien-19,6beta-olide  (cytosol)
   Genes: KAJ8702959.1

663. RXNQT-4388 (rxn28973), EC 2.3.1.51
   H+ + 1-Acyl-sn-glycerol 3-phosphate + Palmitoyl-ACP -> ACP + (2R)-3-[(9Z)-octadec-9-enoyloxy]-2-(palmitoyloxy)propyl phosphate  (cytosol)
   Genes: KAJ8697769.1

664. RXNQT-4389 (rxn27745), EC 2.7.7.41
   (2R)-3-[(9Z)-octadec-9-enoyloxy]-2-(palmitoyloxy)propyl phosphate + CTP -> CDP-1-18:1(9Z)-2-16:0-glycerol + PPi  (cytosol)
   Genes: KAJ8696838.1

665. argininosuccinate lyase (rxn29990), EC 4.3.2.1
   N(omega)-(L-Arginino)succinate -> L-Arginine + Fumarate  (cytosol)
   Genes: KAJ8700276.1

666. indole-3-glycerol-phosphate synthase (rxn30035), EC 4.1.1.48
   2 H+ + 1-(2-carboxyphenylamino)-1-deoxyribulose 5-phosphate -> C'-(3-Indolyl)-glycerol 3-phosphate + H2O + CO2  (cytosol)
   Genes: KAJ8696654.1

667. tryptophan synthase (indoleglycerol phosphate) (rxn30066), EC 4.2.1.20
   L-Serine + C'-(3-Indolyl)-glycerol 3-phosphate -> H2O + L-Tryptophan + H+ + Glyceraldehyde3-phosphate  (cytosol)
   Genes: KAJ8700009.1

668. pyridoxal 5'-phosphate synthase (glutamine hydrolyzing) (rxn23024), EC 4.3.3.6
   NH3 + ribose-5-phosphate + Glyceraldehyde3-phosphate -> 4 H2O + Phosphate + Pyridoxal phosphate + H+  (cytosol)
   Genes: KAJ8699493.1

669. Glyceraldehyde 3-phosphate dehydrogenase (phosphorylating) (rxn33210), EC 1.2.1.12
   NAD + Phosphate + 2 H+ + Glyceraldehyde3-phosphate -> 1,3-diphosphateglycerate + NADH  (cytosol)
   Genes: KAJ8690214.1 or KAJ8690215.1 or KAJ8690257.1

670. Glyceraldehyde 3 Phsophate Dehydrogenase (rxn33842), EC 1.2.1.12
   NAD + Phosphate + Glyceraldehyde3-phosphate -> 1,3 Bisphosphoglycerate + NADH + H+  (cytosol)
   Genes: KAJ8690214.1 or KAJ8690215.1 or KAJ8690257.1

671. Triose Kinase (rxn33975), EC 2.7.1.28
   ATP + Glycerose <-> ADP + H+ + Glyceraldehyde3-phosphate  (cytosol)
   Genes: KAJ8694713.1 or KAJ8702088.1

672. tryptophan synthase (indoleglycerol phosphate) (rxn30067), EC 4.2.1.20
   C'-(3-Indolyl)-glycerol 3-phosphate -> H+ + Glyceraldehyde3-phosphate + indol  (cytosol)
   Genes: KAJ8700009.1

673. polygalacturonase, putative / pectinase, putative (rxn31233), EC 3.2.1.15
   H2O -> 4-(4-Deoxy-beta-D-gluc-4-enuronosyl)-D-galacturonate  (cytosol)
   Genes: KAJ8696099.1 or KAJ8696100.1

674. pectate lyase family protein (rxn31234), EC 4.2.2.2
   H2O -> 4-(4-Deoxy-alpha-D-gluc-4-enuronosyl)-D-galacturonate  (cytosol)
   Genes: KAJ8688976.1 or KAJ8688986.1 or KAJ8690989.1 or KAJ8692720.1 or KAJ8692892.1 or KAJ8693339.1 or KAJ8695772.1 or KAJ8695777.1 or KAJ8697493.1 or KAJ8697575.1 or KAJ8697577.1 or KAJ8699942.1 or KAJ8703541.1

675. alpha-glucosidase, putative (rxn31289), EC 3.2.1.106
   G00009 + H2O -> G00171 + D-Glucose  (cytosol)
   Genes: KAJ8699758.1

676. BGAL2 (beta-galactosidase 2); beta-galactosidase (rxn31348), EC 3.2.1.23
   G13032 + H2O -> G06780 + Galactose  (cytosol)
   Genes: KAJ8691012.1 or KAJ8691652.1 or KAJ8691653.1 or KAJ8691682.1 or KAJ8695379.1

677. ATHEX3/HEXO2 (BETA-HEXOSAMINIDASE 2); beta-N-acetylhexosaminidase/ hexosaminidase/ hydrolase, hydrolyzing O-glycosyl compounds (rxn31350), EC 3.2.1.52
   H2O + G06780 -> N-Acetyl-D-chondrosamine + G08421  (cytosol)
   Genes: KAJ8690263.1 or KAJ8690264.1 or KAJ8691872.1

678. ATHEX3/HEXO2 (BETA-HEXOSAMINIDASE 2); beta-N-acetylhexosaminidase/ hexosaminidase/ hydrolase, hydrolyzing O-glycosyl compounds (rxn31349), EC 3.2.1.52
   G13033 + H2O -> G08421 + N-Acetyl-D-chondrosamine  (cytosol)
   Genes: KAJ8690263.1 or KAJ8690264.1 or KAJ8691872.1

679. alpha-xylosidase, putative (rxn31367), EC 3.2.1.20, 3.2.1.22
   alpha-D-galactoside galactohydrolase; Melibiose + H2O -> D-Glucose + Galactose  (cytosol)
   Genes: KAJ8689546.1 or KAJ8691649.1 or KAJ8693945.1 or KAJ8693946.1 or KAJ8693947.1 or KAJ8693954.1 or KAJ8693956.1 or KAJ8693957.1 or KAJ8694672.1 or KAJ8694707.1 or KAJ8699131.1 or KAJ8703301.1

680. aldehyde dehydrogenase, (ALDH3) (rxn31371), EC 1.2.1.3
   4-Trimethylammoniobutanal:NAD+ oxidoreductase; 4-Trimethylammoniobutanal + H2O + NAD -> NADH + H+ + gamma-butyrobetaine  (cytosol)
   Genes: KAJ8689677.1 or KAJ8689691.1 or KAJ8689692.1 or KAJ8693843.1 or KAJ8696414.1 or KAJ8696415.1 or KAJ8698209.1

681. Fructose-1,6-bisphosphatase, cytosolic (rxn31659), EC 3.1.3.11
   H2O + Sedoheptulose 1,7-bisphosphate -> C00281 + Phosphate  (cytosol)
   Genes: KAJ8700147.1

682. Aminoacyl-tRNA aminoacylhydrolase (rxn31678), EC 3.1.1.29
   H2O + N-Substituted aminoacyl-tRNA -> ADP + tRNA + N-Substituted amino acid  (cytosol)
   Genes: KAJ8692351.1